CHOLESTEROL METABOLISM in an organism or community that the file does not name
Subsystem of reduced_model_S18 (LewisLabUCSD/iCHO3K), a genome-scale metabolic model of an organism or community that the file does not name. It holds 179 reactions and 32 genes.

1. Dimethylallyltranstransferase (DMATT), EC 2.5.1.1
   dimethylallyl diphosphate + isopentenyl diphosphate -> diphosphate + geranyl diphosphate  (cytosol)
   Genes: Ggps1

2. GAUGE-R02003
   isopentenyl diphosphate [cytosol] + geranyl diphosphate [cytosol] <-> diphosphate [mitochondrion] + farnesyl diphosphate [cytosol]
   Genes: Fdps or Ggps1

3. Farnesyl-Diphosphate:Farnesyl-Diphosphate Farnesyltransferase (HMR_1465)
   diphosphate + presqualene diphosphate <-> 2 farnesyl diphosphate  (cytosol)
   Genes: Fdft1

4. RE3372 (RE3372C)
   dimethylallyl diphosphate + farnesyl diphosphate <-> diphosphate + trans,trans,cis-geranyl-geranyl-pp  (cytosol)

5. farnesyltranstransferase (FRTT), EC 2.5.1.29
   isopentenyl diphosphate + farnesyl diphosphate -> diphosphate + trans,trans,cis-geranyl-geranyl-pp  (cytosol)
   Genes: Ggps1

6. Geranyltranstransferase (GRTT), EC 2.5.1.10
   isopentenyl diphosphate + geranyl diphosphate -> diphosphate + farnesyl diphosphate  (cytosol)
   Genes: Ggps1

7. Hydroxymethylglutaryl CoA synthase (ir) (HMGCOASi)
   h2o + acetyl-coa + acetoacetyl-coa -> H+ + CoA + hydroxymethylglutaryl coa c27h39n7o20p3s  (cytosol)
   Genes: Hmgcs1

8. hydroxymethylglutaryl-CoA lyase (HMGLx), EC 4.1.3.4
   hydroxymethylglutaryl coa c27h39n7o20p3s -> acetyl-coa + acetoacetate  (peroxisome)
   Genes: Hmgcl

9. acetyl-CoA C-acetyltransferase, mitochondrial (ACACT1x), EC 2.3.1.9
   2 acetyl-coa -> CoA + acetoacetyl-coa  (peroxisome)
   Genes: Acat1

10. (S)-3-Hydroxy-3-methylglutaryl-CoA acetoacetyl-CoA-lyase (CoA-acetylating) Synthesis and degradation of ketone bodies / Valine, leucine and isoleucine degradation / Butanoate metabolism EC:2.3.3.10 (r0463)
   H+ + CoA + hydroxymethylglutaryl coa c27h39n7o20p3s <-> h2o + acetyl-coa + acetoacetyl-coa  (peroxisome)
   Genes: Hmgcs1

11. Presqualene-Diphosphate Diphosphate-Lyase (Reducing, Squalene-Forming) (HMR_1467)
   H+ + NADPH + presqualene diphosphate -> diphosphate + NADP+ + squalene  (cytosol)
   Genes: Fdft1

12. Squalene, NADPH:Oxygen Oxidoreductase (2, 3-Epoxidizing) (HMR_1470)
   H+ + o2 + NADPH + squalene -> h2o + NADP+ + squalene 2,3-epoxide  (cytosol)
   Genes: Sqle

13. (S)-2, 3-Epoxysqualene Mutase (Cyclizing, Lanosterol-Forming) (HMR_1473)
   squalene 2,3-epoxide -> lanosterol  (cytosol)
   Genes: Lss

14. Sterol 14Alpha-Demethylase (HMR_1477)
   H+ + o2 + NADPH + lanosterol -> h2o + NADP+ + 4,4-dimethyl-14alpha-hydroxymethyl-5alpha-cholesta-8,24-dien-3beta-ol  (cytosol)
   Genes: LOC100762189

15. Sterol 14Alpha-Demethylase (HMR_1478)
   H+ + o2 + NADPH + 4,4-dimethyl-14alpha-hydroxymethyl-5alpha-cholesta-8,24-dien-3beta-ol -> 2 h2o + NADP+ + 4,4-dimethyl-14alpha-formyl-5alpha-cholesta-8,24-dien-3beta-ol  (cytosol)
   Genes: LOC100762189

16. Sterol 14Alpha-Demethylase (HMR_1479)
   o2 + NADPH + 4,4-dimethyl-14alpha-formyl-5alpha-cholesta-8,24-dien-3beta-ol -> h2o + formate + NADP+ + 4,4-dimethyl-5alpha-cholesta-8,14,24-trien-3beta-ol  (cytosol)
   Genes: LOC100762189

17. 4, 4-Dimethyl-5A-Cholesta-8, 24-Dien-3B-Ol:NADP+ D14-Oxidoreductase (HMR_1484)
   H+ + NADPH + 4,4-dimethyl-5alpha-cholesta-8,14,24-trien-3beta-ol -> NADP+ + 14-demethyllanosterol  (cytosol)
   Genes: Lbr or Tm7sf2

18. Methylsterol Monooxygenase (HMR_1490)
   H+ + o2 + NADPH + 14-demethyllanosterol -> h2o + NADP+ + 4'-hydroxymethyl-4'-methyl-5'-cholesta-8,24-dien-3'-ol  (cytosol)
   Genes: Msmo1 or Faxdc2

19. Methylsterol Monooxygenase (HMR_1493)
   H+ + o2 + NADPH + 4'-hydroxymethyl-4'-methyl-5'-cholesta-8,24-dien-3'-ol -> 2 h2o + NADP+ + 4'-formyl-4'-methyl-5'-cholesta-8,24-dien-3'-ol  (cytosol)
   Genes: Msmo1 or Faxdc2

20. Methylsterol Monooxygenase (HMR_1494)
   H+ + o2 + NADPH + 4'-formyl-4'-methyl-5'-cholesta-8,24-dien-3'-ol -> h2o + NADP+ + 4alpha-methylzymosterol-4-carboxylate  (cytosol)
   Genes: Msmo1 or Faxdc2

21. 3Beta-Hydroxysteroid-4Alpha-Carboxylate 3-Dehydrogenase (Decarboxylating) (HMR_1495)
   NADP+ + 4alpha-methylzymosterol-4-carboxylate -> H+ + co2 + NADPH + 3-keto-4-methylzymosterol  (cytosol)
   Genes: Nsdhl

22. 3Beta-Hydroxysteroid 3-Dehydrogenase (HMR_1500)
   H+ + NADPH + 3-keto-4-methylzymosterol <-> NADP+ + 4alpha-methylzymosterol  (cytosol)
   Genes: Hsd17b7

23. Methylsterol Monooxygenase (HMR_1502)
   H+ + o2 + NADPH + 4alpha-methylzymosterol -> h2o + NADP+ + 4'-hydroxymethyl-5'-cholesta-8,24-dien-3'-ol  (cytosol)
   Genes: Msmo1 or Faxdc2

24. Methylsterol Monooxygenase (HMR_1503)
   H+ + o2 + NADPH + 4'-hydroxymethyl-5'-cholesta-8,24-dien-3'-ol -> 2 h2o + NADP+ + 4'-formyl-5'-cholesta-8,24-dien-3'-ol  (cytosol)
   Genes: Msmo1 or Faxdc2

25. Methylsterol Monooxygenase (HMR_1504)
   H+ + o2 + NADPH + 4'-formyl-5'-cholesta-8,24-dien-3'-ol -> h2o + NADP+ + 4'-carboxy-5'-cholesta-8,24-dien-3'-ol  (cytosol)
   Genes: Msmo1 or Faxdc2

26. 3Beta-Hydroxysteroid-4Alpha-Carboxylate 3-Dehydrogenase (Decarboxylating) (HMR_1505)
   NADP+ + 4'-carboxy-5'-cholesta-8,24-dien-3'-ol -> H+ + co2 + NADPH + 5alpha-Cholesta-8,24-dien-3-one  (cytosol)
   Genes: Nsdhl

27. 3Beta-Hydroxysteroid 3-Dehydrogenase (HMR_1509)
   H+ + NADPH + 5alpha-Cholesta-8,24-dien-3-one -> NADP+ + zymosterol c27h44o  (cytosol)
   Genes: Hsd17b7

28. Cholestenol Delta-Isomerase (HMR_1512)
   zymosterol c27h44o -> 5alpha-cholesta-7,24-dien-3beta-ol  (cytosol)
   Genes: Ebp

29. HMR 1516 (HMR_1516)
   H+ + o2 + NADPH + 5alpha-cholesta-7,24-dien-3beta-ol -> 2 h2o + NADP+ + 7-dehydrodesmosterol  (cytosol)
   Genes: Sc5d

30. GapFill-R07507
   H+ + NADPH + 7-dehydrodesmosterol <-> NADP+ + cholesta-5,7-dien-3beta-ol  (cytosol)
   Genes: Dhcr24

31. Cholesterol:NADP+ Delta7-Oxidoreductase (HMR_1565)
   H+ + NADPH + cholesta-5,7-dien-3beta-ol -> NADP+ + chsterol c  (cytosol)
   Genes: Dhcr7

32. esterification of cholesterol to cholesterol ester within enterocytes (CHOLESACATc)
   chsterol c + rtotalcoa c -> CoA + cholesterol ester  (cytosol)
   Genes: Soat1 or Soat2

33. sterol O-acyltransferase (acyl-Coenzyme A: cholesterol acyltransferase) 1 (SOAT11)
   chsterol c + R group 1 Coenzyme A -> CoA + cholesterol ester  (cytosol)
   Genes: Soat1 or Soat2

34. sterol O-acyltransferase (acyl-Coenzyme A: cholesterol acyltransferase) 1 (SOAT12)
   chsterol c + r group 2 coenzyme a -> CoA + cholesterol ester  (cytosol)
   Genes: Soat1 or Soat2

35. 3Beta-Hydroxysteroid-4Alpha-Carboxylate 3-Dehydrogenase (Decarboxylating) (HMR_1496)
   NAD+ + 4alpha-methylzymosterol-4-carboxylate -> H+ + NADH + co2 + 3-keto-4-methylzymosterol  (cytosol)
   Genes: Nsdhl

36. Cytochrome P450 Lanosterol 14-Alpha-Demethylase (NADP) (LNS14DM)
   2 H+ + 3 o2 + 3 NADPH + lanosterol -> 4 h2o + formate + 3 NADP+ + 4,4-dimethyl-5alpha-cholesta-8,14,24-trien-3beta-ol  (cytosol)
   Genes: LOC100762189

37. RE2407C
   H+ + NADPH + lanosterol <-> NADP+ + 24,25-dihydrolanosterol  (cytosol)

38. Sterol 14Alpha-Demethylase (HMR_1536)
   H+ + o2 + NADPH + 24,25-dihydrolanosterol -> h2o + NADP+ + 4,4-dimethyl-14alpha-hydroxymethyl-5alpha-cholest-8-en-3beta-ol  (cytosol)
   Genes: LOC100762189

39. Sterol 14Alpha-Demethylase (HMR_1538)
   H+ + o2 + NADPH + 4,4-dimethyl-14alpha-hydroxymethyl-5alpha-cholest-8-en-3beta-ol -> 2 h2o + NADP+ + 4,4-dimethyl-14alpha-formyl-5alpha-cholest-8-en-3beta-ol  (cytosol)
   Genes: LOC100762189

40. Sterol 14Alpha-Demethylase (HMR_1539)
   o2 + NADPH + 4,4-dimethyl-14alpha-formyl-5alpha-cholest-8-en-3beta-ol -> h2o + formate + NADP+ + 4,4-dimethyl-5alpha-cholesta-8,14-dien-3beta-ol  (cytosol)
   Genes: LOC100762189

41. Delta14-Sterol Reductase (HMR_1540)
   H+ + NADPH + 4,4-dimethyl-5alpha-cholesta-8,14-dien-3beta-ol -> NADP+ + 4,4-dimethylcholesta-8(9)-en-3beta-ol  (cytosol)
   Genes: Lbr or Tm7sf2

42. Methylsterol Monooxygenase (HMR_1543)
   H+ + o2 + NADPH + 4,4-dimethylcholesta-8(9)-en-3beta-ol -> h2o + NADP+ + 4'-hydroxymethyl-4'-methyl-5'-cholesta-8-en-3'-ol  (cytosol)
   Genes: Msmo1 or Faxdc2

43. Methylsterol Monooxygenase (HMR_1544)
   H+ + o2 + NADPH + 4'-hydroxymethyl-4'-methyl-5'-cholesta-8-en-3'-ol -> 2 h2o + NADP+ + 4'-formyl-4'-methyl-5'-cholesta-8-en-3'-ol  (cytosol)
   Genes: Msmo1 or Faxdc2

44. Methylsterol Monooxygenase (HMR_1545)
   H+ + o2 + NADPH + 4'-formyl-4'-methyl-5'-cholesta-8-en-3'-ol -> h2o + NADP+ + 4'-carboxy-4'-methyl-5'-cholesta-8-en-3'-ol  (cytosol)
   Genes: Msmo1 or Faxdc2

45. 3Beta-Hydroxysteroid-4Alpha-Carboxylate 3-Dehydrogenase (Decarboxylating) (HMR_1546)
   NADP+ + 4'-carboxy-4'-methyl-5'-cholesta-8-en-3'-ol -> H+ + co2 + NADPH + 4'-methyl-5'-cholesta-8-en-3-one  (cytosol)
   Genes: Nsdhl

46. 3Beta-Hydroxysteroid 3-Dehydrogenase (HMR_1547)
   H+ + NADPH + 4'-methyl-5'-cholesta-8-en-3-one -> NADP+ + 4'-methyl-cholesta-8-enol  (cytosol)
   Genes: Hsd17b7

47. Methylsterol Monooxygenase (HMR_1548)
   H+ + o2 + NADPH + 4'-methyl-cholesta-8-enol -> h2o + NADP+ + 4alpha-hydroxymethyl-5alpha-cholesta-8-en-3beta-ol  (cytosol)
   Genes: Msmo1 or Faxdc2

48. Methylsterol Monooxygenase (HMR_1549)
   H+ + o2 + NADPH + 4alpha-hydroxymethyl-5alpha-cholesta-8-en-3beta-ol -> 2 h2o + NADP+ + 4alpha-formyl-5alpha-cholesta-8-en-3beta-ol  (cytosol)
   Genes: Msmo1 or Faxdc2

49. Methylsterol Monooxygenase (HMR_1550)
   H+ + o2 + NADPH + 4alpha-formyl-5alpha-cholesta-8-en-3beta-ol -> h2o + NADP+ + 4'-carboxy-5'-cholesta-8-en-3'-ol  (cytosol)
   Genes: Msmo1 or Faxdc2

50. 3Beta-Hydroxysteroid-4Alpha-Carboxylate 3-Dehydrogenase (Decarboxylating) (HMR_1551)
   NADP+ + 4'-carboxy-5'-cholesta-8-en-3'-ol -> H+ + co2 + NADPH + 5alpha-cholest-8-en-3-one  (cytosol)
   Genes: Nsdhl

51. 3Beta-Hydroxysteroid 3-Dehydrogenase (HMR_1552)
   H+ + NADPH + 5alpha-cholest-8-en-3-one -> NADP+ + 5alpha-cholest-8-en-3beta-ol  (cytosol)
   Genes: Hsd17b7

52. RE3136 (RE3136C)
   5alpha-cholest-8-en-3beta-ol <-> 5alpha-cholest-7-en-3beta-ol  (cytosol)
   Genes: Ebp

53. HMR 1557 (HMR_1557)
   H+ + NADH + o2 + 5alpha-cholest-7-en-3beta-ol -> 2 h2o + NAD+ + cholesta-5,7-dien-3beta-ol  (cytosol)
   Genes: Sc5d

54. Lecithin-cholesterol acyltransferase (LCAT_POOL)
   chsterol c + phosphatidylcholine -> lysophosphatidylcholine + cholesterol ester  (extracellular space)
   Genes: Lcat

55. mevalonate kinase (atp) (MEVK1x), EC 2.7.1.36
   atp c10h12n5o13p3 + (r)-mevalonate; 3,5-dihydroxy-3-methylvaleric acid -> H+ + adp c10h12n5o10p2 + r 5 phosphomevalonate c6h10o7p  (peroxisome)
   Genes: Mvk

56. phosphomevalonate kinase (PMEVKx), EC 2.7.4.2
   atp c10h12n5o13p3 + r 5 phosphomevalonate c6h10o7p -> r 5 diphosphomevalonate c6h10o10p2 + adp c10h12n5o10p2  (peroxisome)
   Genes: Pmvk

57. diphosphomevalonate decarboxylase (DPMVDx), EC 4.1.1.33
   r 5 diphosphomevalonate c6h10o10p2 + atp c10h12n5o13p3 -> co2 + isopentenyl diphosphate + adp c10h12n5o10p2 + phosphate  (peroxisome)
   Genes: Mvd

58. dimethylallyltranstransferase (DMATTx), EC 2.5.1.1
   dimethylallyl diphosphate + isopentenyl diphosphate -> geranyl diphosphate + diphosphate  (peroxisome)
   Genes: Fdps

59. geranyltranstransferase (GRTTx), EC 2.5.1.10
   isopentenyl diphosphate + geranyl diphosphate -> diphosphate + farnesyl diphosphate  (peroxisome)
   Genes: Fdps

60. isopentenyl-diphosphate D-isomerase (IPDDIx), EC 5.3.3.2
   isopentenyl diphosphate <-> dimethylallyl diphosphate  (peroxisome)
   Genes: Idi1 or Idi2

61. cholesterol monooxygenase (P450SCC1m), EC 1.14.15.6
   H+ + o2 + NADPH + chsterol c -> h2o + NADP+ + 20-hydroxycholesterol  (mitochondrion)

62. Squalene synthase (SQLSr), EC 2.5.1.21
   H+ + NADPH + 2 farnesyl diphosphate -> NADP+ + 2 diphosphate + squalene c30h50  (endoplasmic reticulum)
   Genes: Fdft1

63. Presqualene Diphosphate:Farnesyl-Diphosphate Farnesyltransferase (r0575)
   H+ + NADPH + presqualene diphosphate <-> NADP+ + diphosphate + squalene c30h50  (endoplasmic reticulum)
   Genes: Fdft1

64. Squalene epoxidase, endoplasmic reticular (NADP) (SQLEr), EC 1.14.13.132, 1.14.14.17, 1.14.99.7
   o2 + H+ + NADPH + squalene c30h50 -> h2o + NADP+ + s squalene 2 3 epoxide c30h50o  (endoplasmic reticulum)
   Genes: Sqle

65. lanosterol synthase (LNSTLSr), EC 5.4.99.7
   s squalene 2 3 epoxide c30h50o -> lanosterol c30h50o  (endoplasmic reticulum)
   Genes: Lss

66. cytochrome P450 lanosterol 14-alpha-demethylase (LNS14DMr)
   3 o2 + 2 H+ + 3 NADPH + lanosterol c30h50o -> 4 h2o + 3 NADP+ + 4 4 dimethylcholesta 8 14 24 trienol c29h46o + formate  (endoplasmic reticulum)
   Genes: LOC100762189

67. C-14 sterol reductase (C14STRr)
   H+ + NADPH + 4 4 dimethylcholesta 8 14 24 trienol c29h46o <-> NADP+ + 4 4 dimethylzymosterol c29h48o  (endoplasmic reticulum)
   Genes: Tm7sf2

68. C-4 sterol methyl oxidase (4,4-dimethylzymosterol) (C4STMO1r)
   3 o2 + 3 H+ + 3 NADPH + 4 4 dimethylzymosterol c29h48o -> 4 h2o + 3 NADP+ + 4 methylzymosterol intermediate 1 c29h46o3  (endoplasmic reticulum)
   Genes: Msmo1 or Faxdc2

69. C-3 sterol dehydrogenase (4-methylzymosterol) (C3STDH1Pr)
   NADP+ + 4 methylzymosterol intermediate 1 c29h46o3 <-> co2 + H+ + NADPH + 4 methylzymosterol intermediate 2 c28h44o  (endoplasmic reticulum)
   Genes: Nsdhl or LOC100768776

70. C-4 methyl sterol oxidase (C4STMO2Pr)
   o2 + NADP+ + 4 methylzymosterol intermediate 2 c28h44o -> co2 + H+ + NADPH + 5alpha-Cholesta-8,24-dien-3-one  (endoplasmic reticulum)
   Genes: Nsdhl

71. C-3 sterol keto reductase (zymosterol) (C3STKR2r)
   H+ + NADPH + 5alpha-Cholesta-8,24-dien-3-one -> NADP+ + zymosterol c27h44o  (endoplasmic reticulum)
   Genes: Hsd17b7

72. 3-beta-hydroxysteroid-delta(8),delta(7)-isomerase (EBP1r), EC 5.3.3.5
   zymosterol c27h44o -> 5alpha-cholesta-7,24-dien-3beta-ol  (endoplasmic reticulum)
   Genes: Ebp

73. lanosterol D24-reductase Biosynthesis of steroids EC:1.3.1.72 (r0783)
   NADP+ + 5alpha-cholest-7-en-3beta-ol <-> H+ + NADPH + 5alpha-cholesta-7,24-dien-3beta-ol  (endoplasmic reticulum)
   Genes: Dhcr24

74. C-4 methyl sterol oxidase (C4STMO2r)
   o2 + NAD+ + 4 methylzymosterol intermediate 2 c28h44o -> co2 + H+ + NADH + 5alpha-Cholesta-8,24-dien-3-one  (endoplasmic reticulum)
   Genes: Msmo1 or Nsdhl or Faxdc2

75. C-3 sterol dehydrogenase (4-methylzymosterol) (C3STDH1r), EC 5.3.3.1
   NAD+ + 4 methylzymosterol intermediate 1 c29h46o3 -> co2 + H+ + NADH + 4 methylzymosterol intermediate 2 c28h44o  (endoplasmic reticulum)
   Genes: Nsdhl or LOC100768776

76. Hydrolysis of 1-Gamma-Linolenoyl-Cholesterol, Cholesterol-Ester (18:3, Delta 6, 9, 12) (XOLEST183CEH)
   h2o + 1-gamma-linolenoyl-cholesterol, cholesterol-ester (18:3, delta 6, 9, 12) -> chsterol c + H+ + gamma-linolenic acid  (lysosome)
   Genes: Lipa or Cel

77. Steryl-Ester Acylhydrolase (XOLEST205CEH)
   h2o + 1-timnodnoyl-cholesterol, cholesterol-ester (20:5, delta 5,8,11,14,17) -> chsterol c + H+ + 5,8,11,14,17-eicosapentenoic acid  (lysosome)
   Genes: Lipa or Cel

78. Steryl-Ester Acylhydrolase (XOLEST226CEH)
   h2o + cholesteryl docosahexanoate, cholesterol-ester (22:6, delta 4,7,10,13,16,19) -> chsterol c + H+ + cervonic acid, c22:6 n-3  (lysosome)
   Genes: Lipa or Cel

79. Farnesyl-diphosphate farnesyltransferase (r0170)
   2 farnesyl diphosphate -> presqualene diphosphate + diphosphate  (endoplasmic reticulum)
   Genes: Fdft1

80. 7-dehydrocholesterol reductase (DHCR72r), EC 1.3.1.21
   H+ + NADPH + cholesta-5,7-dien-3beta-ol -> NADP+ + chsterol c  (endoplasmic reticulum)
   Genes: Dhcr7

81. Acyl Coenzyme A:Cholesterol O-Acyltransferase (HMR_3625)
   chsterol c + lauroyl coenzyme a -> CoA + cholest-5-en-3beta-yl dodecanoate  (endoplasmic reticulum)
   Genes: Soat1 or Soat2

82. Steryl-Ester Acylhydrolase (HMR_3684)
   h2o + cholest-5-en-3beta-yl dodecanoate -> H+ + chsterol c + dodecanoic acid  (endoplasmic reticulum)
   Genes: Lipa or Cel

83. Acyl Coenzyme A:Cholesterol O-Acyltransferase (HMR_3626)
   chsterol c + tridecanoyl coenzyme a -> CoA + cholesterol-ester-tridec  (endoplasmic reticulum)
   Genes: Soat1 or Soat2

84. Steryl-Ester Acylhydrolase (HMR_3685)
   h2o + cholesterol-ester-tridec -> H+ + chsterol c + tridecanoic acid  (endoplasmic reticulum)
   Genes: Lipa or Cel

85. Acyl Coenzyme A:Cholesterol O-Acyltransferase (HMR_3627)
   chsterol c + myristoyl coenzyme a -> CoA + cholest-5-en-3beta-yl tetradecanoate  (endoplasmic reticulum)
   Genes: Soat1 or Soat2

86. Steryl-Ester Acylhydrolase (HMR_3686)
   h2o + cholest-5-en-3beta-yl tetradecanoate -> H+ + chsterol c + tetradecanoic acid  (endoplasmic reticulum)
   Genes: Lipa or Cel

87. Acyl Coenzyme A:Cholesterol O-Acyltransferase (HMR_3628)
   chsterol c + 9e-tetradecenoyl coenzyme a -> CoA + cholest-5-en-3b-yl (9z-tetradecenoate)  (endoplasmic reticulum)
   Genes: Soat1 or Soat2

88. Steryl-Ester Acylhydrolase (HMR_3687)
   h2o + cholest-5-en-3b-yl (9z-tetradecenoate) -> H+ + chsterol c + 9e-tetradecenoic acid (n-c14:1)  (endoplasmic reticulum)
   Genes: Lipa or Cel

89. Acyl Coenzyme A:Cholesterol O-Acyltransferase (HMR_3629)
   chsterol c + cis-7-tetradecenoyl-CoA -> CoA + cholesterol-ester-7-tetrade  (endoplasmic reticulum)
   Genes: Soat1 or Soat2

90. Steryl-Ester Acylhydrolase (HMR_3688)
   h2o + cholesterol-ester-7-tetrade -> H+ + chsterol c + 7z-tetradecenoic acid  (endoplasmic reticulum)
   Genes: Lipa or Cel

91. Acyl Coenzyme A:Cholesterol O-Acyltransferase (HMR_3630)
   chsterol c + (5Z)-tetradecenoyl-CoA(4-) -> CoA + cholesterol-ester-5-tetra  (endoplasmic reticulum)
   Genes: Soat1 or Soat2

92. Steryl-Ester Acylhydrolase (HMR_3689)
   h2o + cholesterol-ester-5-tetra -> H+ + chsterol c + 5z-tetradecenoic acid  (endoplasmic reticulum)
   Genes: Lipa or Cel

93. Acyl Coenzyme A:Cholesterol O-Acyltransferase (HMR_3631)
   chsterol c + pentadecanoyl coenzyme a -> CoA + cholest-5-en-3b-yl (pentadecanoate)  (endoplasmic reticulum)
   Genes: Soat1 or Soat2

94. Steryl-Ester Acylhydrolase (HMR_3690)
   h2o + cholest-5-en-3b-yl (pentadecanoate) -> H+ + chsterol c + pentadecanoic acid  (endoplasmic reticulum)
   Genes: Lipa or Cel

95. Acyl Coenzyme A:Cholesterol O-Acyltransferase (HMR_3633)
   chsterol c + 7z-hexadecenoyl coenzyme a -> CoA + cholesterol-ester-7-hexa  (endoplasmic reticulum)
   Genes: Soat1 or Soat2

96. Steryl-Ester Acylhydrolase (HMR_3692)
   h2o + cholesterol-ester-7-hexa -> H+ + chsterol c + 7z-hexadecenoic acid  (endoplasmic reticulum)
   Genes: Lipa or Cel

97. Acyl Coenzyme A:Cholesterol O-Acyltransferase (HMR_3635)
   chsterol c + heptadecanoyl coenzyme a -> CoA + cholest-5-en-3b-yl (heptadecanoate)  (endoplasmic reticulum)
   Genes: Soat1 or Soat2

98. Steryl-Ester Acylhydrolase (HMR_3694)
   h2o + cholest-5-en-3b-yl (heptadecanoate) -> H+ + chsterol c + margaric acid  (endoplasmic reticulum)
   Genes: Lipa or Cel

99. Acyl Coenzyme A:Cholesterol O-Acyltransferase (HMR_3636)
   chsterol c + 10z-heptadecenoyl coenzyme a -> CoA + cholest-5-en-3b-yl (9z-heptadecenoate)  (endoplasmic reticulum)
   Genes: Soat1 or Soat2

100. Steryl-Ester Acylhydrolase (HMR_3695)
   h2o + cholest-5-en-3b-yl (9z-heptadecenoate) -> H+ + chsterol c + 10z-heptadecenoic acid  (endoplasmic reticulum)
   Genes: Lipa or Cel

101. Acyl Coenzyme A:Cholesterol O-Acyltransferase (HMR_3637)
   chsterol c + 9z-heptadecenoyl coenzyme a -> CoA + cholesterol-ester-9-heptade  (endoplasmic reticulum)
   Genes: Soat1 or Soat2

102. Steryl-Ester Acylhydrolase (HMR_3696)
   h2o + cholesterol-ester-9-heptade -> H+ + chsterol c + 9z-heptadecenoic acid  (endoplasmic reticulum)
   Genes: Lipa or Cel

103. Acyl Coenzyme A:Cholesterol O-Acyltransferase (HMR_3639)
   chsterol c + 13z-octadecenoyl coenzyme a -> CoA + cholesterol-ester-13-octade  (endoplasmic reticulum)
   Genes: Soat1 or Soat2

104. Steryl-Ester Acylhydrolase (HMR_3698)
   h2o + cholesterol-ester-13-octade -> H+ + chsterol c + 13z-octadecenoic acid  (endoplasmic reticulum)
   Genes: Lipa or Cel

105. Acyl Coenzyme A:Cholesterol O-Acyltransferase (HMR_3640)
   chsterol c + cis-vaccenoyl CoA -> CoA + cholesterol-ester-cis-vac  (endoplasmic reticulum)
   Genes: Soat1 or Soat2

106. Steryl-Ester Acylhydrolase (HMR_3699)
   h2o + cholesterol-ester-cis-vac -> H+ + chsterol c + vaccenic acid  (endoplasmic reticulum)
   Genes: Lipa or Cel

107. Acyl Coenzyme A:Cholesterol O-Acyltransferase (HMR_3642)
   chsterol c + 9e-octadecenoic acid -> CoA + cholesterol-ester-9-octa  (endoplasmic reticulum)
   Genes: Soat1 or Soat2

108. Steryl-Ester Acylhydrolase (HMR_3701)
   h2o + cholesterol-ester-9-octa -> H+ + chsterol c + elaidic acid  (endoplasmic reticulum)
   Genes: Lipa or Cel

109. Acyl Coenzyme A:Cholesterol O-Acyltransferase (HMR_3644)
   chsterol c + 6Z,9Z-octadecadienoyl-CoA -> CoA + cholesterol-ester-6,9-octa  (endoplasmic reticulum)
   Genes: Soat1 or Soat2

110. Steryl-Ester Acylhydrolase (HMR_3703)
   h2o + cholesterol-ester-6,9-octa -> H+ + chsterol c + linoelaidic acid (all trans c18:2)  (endoplasmic reticulum)
   Genes: Lipa or Cel

111. Acyl Coenzyme A:Cholesterol O-Acyltransferase (HMR_3645)
   chsterol c + nonadecanoyl coenzyme a -> CoA + cholest-5-en-3beta-yl nonadecanoate  (endoplasmic reticulum)
   Genes: Soat1 or Soat2

112. Steryl-Ester Acylhydrolase (HMR_3704)
   h2o + cholest-5-en-3beta-yl nonadecanoate -> H+ + chsterol c + nonadecanoic acid  (endoplasmic reticulum)
   Genes: Lipa or Cel

113. Acyl Coenzyme A:Cholesterol O-Acyltransferase (HMR_3646)
   chsterol c + arachidyl coenzyme a -> CoA + cholest-5-en-3beta-yl eicosanoate  (endoplasmic reticulum)
   Genes: Soat1 or Soat2

114. Steryl-Ester Acylhydrolase (HMR_3705)
   h2o + cholest-5-en-3beta-yl eicosanoate -> H+ + chsterol c + arachidic acid  (endoplasmic reticulum)
   Genes: Lipa or Cel

115. Acyl Coenzyme A:Cholesterol O-Acyltransferase (HMR_3647)
   chsterol c + 13z-eicosenoyl coenzyme a -> CoA + cholesterol-ester-13-eicose  (endoplasmic reticulum)
   Genes: Soat1 or Soat2

116. Steryl-Ester Acylhydrolase (HMR_3706)
   h2o + cholesterol-ester-13-eicose -> H+ + chsterol c + 13z-eicosenoic acid  (endoplasmic reticulum)
   Genes: Lipa or Cel

117. Acyl Coenzyme A:Cholesterol O-Acyltransferase (HMR_3648)
   chsterol c + 11-cis-eicosenoyl-coa -> CoA + cholest-5-en-3beta-yl (11z-eicosenoate)  (endoplasmic reticulum)
   Genes: Soat1 or Soat2

118. Steryl-Ester Acylhydrolase (HMR_3707)
   h2o + cholest-5-en-3beta-yl (11z-eicosenoate) -> H+ + chsterol c + 11-cis-eicosenoate  (endoplasmic reticulum)
   Genes: Lipa or Cel

119. Acyl Coenzyme A:Cholesterol O-Acyltransferase (HMR_3649)
   chsterol c + 9z-eicosenoyl coenzyme a -> CoA + cholesterol-ester-9-eicose  (endoplasmic reticulum)
   Genes: Soat1 or Soat2

120. Steryl-Ester Acylhydrolase (HMR_3708)
   h2o + cholesterol-ester-9-eicose -> H+ + chsterol c + 9z-eicosenoic acid  (endoplasmic reticulum)
   Genes: Lipa or Cel

121. Acyl Coenzyme A:Cholesterol O-Acyltransferase (HMR_3650)
   chsterol c + 8z,11z-eicosadienoyl coenzyme a -> CoA + cholesterol-ester-8,11-eico  (endoplasmic reticulum)
   Genes: Soat1 or Soat2

122. Steryl-Ester Acylhydrolase (HMR_3709)
   h2o + cholesterol-ester-8,11-eico -> H+ + chsterol c + 8z,11z-eicosadienoic acid  (endoplasmic reticulum)
   Genes: Lipa or Cel

123. Acyl Coenzyme A:Cholesterol O-Acyltransferase (HMR_3651)
   chsterol c + 5z,8z,11z-eicosatrienoyl coenzyme a -> CoA + cholesterol-ester-5,8,11-eico  (endoplasmic reticulum)
   Genes: Soat1 or Soat2

124. Steryl-Ester Acylhydrolase (HMR_3710)
   h2o + cholesterol-ester-5,8,11-eico -> chsterol c + 5z,8z,11z-eicosatrienoic acid  (endoplasmic reticulum)
   Genes: Lipa or Cel

125. Acyl Coenzyme A:Cholesterol O-Acyltransferase (HMR_3652)
   chsterol c + heneicosanoyl coenzyme a -> CoA + cholesterol-ester-heneico  (endoplasmic reticulum)
   Genes: Soat1 or Soat2

126. Steryl-Ester Acylhydrolase (HMR_3711)
   h2o + cholesterol-ester-heneico -> H+ + chsterol c + heneicosanoic acid  (endoplasmic reticulum)
   Genes: Lipa or Cel

127. Acyl Coenzyme A:Cholesterol O-Acyltransferase (HMR_3653)
   chsterol c + docosanoyl coenzyme a -> CoA + cholest-5-en-3beta-yl docosanoate  (endoplasmic reticulum)
   Genes: Soat1 or Soat2

128. Steryl-Ester Acylhydrolase (HMR_3712)
   h2o + cholest-5-en-3beta-yl docosanoate -> H+ + chsterol c + docosanoic acid  (endoplasmic reticulum)
   Genes: Lipa or Cel

129. Acyl Coenzyme A:Cholesterol O-Acyltransferase (HMR_3654)
   chsterol c + Docosenoyl-CoA -> CoA + cholest-5-en-3b-yl (13z-docosenoate)  (endoplasmic reticulum)
   Genes: Soat1 or Soat2

130. Steryl-Ester Acylhydrolase (HMR_3713)
   h2o + cholest-5-en-3b-yl (13z-docosenoate) -> H+ + chsterol c + 13-docosenoate  (endoplasmic reticulum)
   Genes: Lipa or Cel

131. Acyl Coenzyme A:Cholesterol O-Acyltransferase (HMR_3655)
   chsterol c + 11z-docosenoyl coenzyme a -> CoA + cholesterol-ester-11-docose  (endoplasmic reticulum)
   Genes: Soat1 or Soat2

132. Steryl-Ester Acylhydrolase (HMR_3714)
   h2o + cholesterol-ester-11-docose -> H+ + chsterol c + 11z-docosenoic acid  (endoplasmic reticulum)
   Genes: Lipa or Cel

133. Acyl Coenzyme A:Cholesterol O-Acyltransferase (HMR_3656)
   chsterol c + tricosanoyl coenzyme a -> CoA + cholesterol-ester-trico  (endoplasmic reticulum)
   Genes: Soat1 or Soat2

134. Steryl-Ester Acylhydrolase (HMR_3715)
   h2o + cholesterol-ester-trico -> H+ + chsterol c + tricosanoic acid  (endoplasmic reticulum)
   Genes: Lipa or Cel

135. Acyl Coenzyme A:Cholesterol O-Acyltransferase (HMR_3657)
   chsterol c + Lignoceroyl coenzyme A -> CoA + cholesterol-ester-tetraco  (endoplasmic reticulum)
   Genes: Soat1 or Soat2

136. Steryl-Ester Acylhydrolase (HMR_3716)
   h2o + cholesterol-ester-tetraco -> H+ + chsterol c + lignocerate  (endoplasmic reticulum)
   Genes: Lipa or Cel

137. Acyl Coenzyme A:Cholesterol O-Acyltransferase (HMR_3658)
   chsterol c + nervonyl coenzyme a -> CoA + cholest-5-en-3beta-yl (15z-tetracosenoate)  (endoplasmic reticulum)
   Genes: Soat1 or Soat2

138. Steryl-Ester Acylhydrolase (HMR_3717)
   h2o + cholest-5-en-3beta-yl (15z-tetracosenoate) -> H+ + chsterol c + nervonic acid  (endoplasmic reticulum)
   Genes: Lipa or Cel

139. Acyl Coenzyme A:Cholesterol O-Acyltransferase (HMR_3659)
   chsterol c + hexacosanoyl coa n c260coa c47h82n7o17p3s -> CoA + cholesterol-ester-hexacosa  (endoplasmic reticulum)
   Genes: Soat1 or Soat2

140. Steryl-Ester Acylhydrolase (HMR_3718)
   h2o + cholesterol-ester-hexacosa -> H+ + chsterol c + Hexacosanoic acid  (endoplasmic reticulum)
   Genes: Lipa or Cel

141. Acyl Coenzyme A:Cholesterol O-Acyltransferase (HMR_3660)
   chsterol c + 17z-hexacosenoyl coenzyme a -> CoA + cholesterol-ester-hexecose  (endoplasmic reticulum)
   Genes: Soat1 or Soat2

142. Steryl-Ester Acylhydrolase (HMR_3719)
   h2o + cholesterol-ester-hexecose -> H+ + chsterol c + 17z-hexacosenoic acid  (endoplasmic reticulum)
   Genes: Lipa or Cel

143. Acyl Coenzyme A:Cholesterol O-Acyltransferase (HMR_3662)
   chsterol c + stearidonyl coenzyme a -> CoA + cholesterol-ester-6,9,12,15-octa  (endoplasmic reticulum)
   Genes: Soat1 or Soat2

144. Steryl-Ester Acylhydrolase (HMR_3721)
   h2o + cholesterol-ester-6,9,12,15-octa -> H+ + chsterol c + stearidonic acid c18:4, n-3  (endoplasmic reticulum)
   Genes: Lipa or Cel

145. Acyl Coenzyme A:Cholesterol O-Acyltransferase (HMR_3663)
   chsterol c + eicosatetranoyl coenzyme a -> CoA + cholesterol-ester-8,11,14,17-eico  (endoplasmic reticulum)
   Genes: Soat1 or Soat2

146. Steryl-Ester Acylhydrolase (HMR_3722)
   h2o + cholesterol-ester-8,11,14,17-eico -> H+ + chsterol c + omega-3-arachidonic acid  (endoplasmic reticulum)
   Genes: Lipa or Cel

147. Acyl Coenzyme A:Cholesterol O-Acyltransferase (HMR_3664)
   chsterol c + timnodonyl coenzyme a -> CoA + Cholest-5-En-3Beta-Yl (5Z,8Z,11Z,14Z,17Z-Eicosapentaenoate)  (endoplasmic reticulum)
   Genes: Soat1 or Soat2

148. Steryl-Ester Acylhydrolase (HMR_3723)
   h2o + Cholest-5-En-3Beta-Yl (5Z,8Z,11Z,14Z,17Z-Eicosapentaenoate) -> H+ + chsterol c + 5,8,11,14,17-eicosapentenoic acid  (endoplasmic reticulum)
   Genes: Lipa or Cel

149. Acyl Coenzyme A:Cholesterol O-Acyltransferase (HMR_3665)
   chsterol c + clupanodonyl coa -> CoA + cholest-5-en-3beta-yl (7z,10z,13z,16z,19z-docosapentaenoate)  (endoplasmic reticulum)
   Genes: Soat1 or Soat2

150. Steryl-Ester Acylhydrolase (HMR_3724)
   h2o + cholest-5-en-3beta-yl (7z,10z,13z,16z,19z-docosapentaenoate) -> H+ + chsterol c + docosapentaenoic acid  (endoplasmic reticulum)
   Genes: Lipa or Cel

151. Acyl Coenzyme A:Cholesterol O-Acyltransferase (HMR_3666)
   chsterol c + tetracosapentaenoyl coenzyme a, n-3 -> CoA + cholesterol-ester-9,12,15,18,21-tetra  (endoplasmic reticulum)
   Genes: Soat1 or Soat2

152. Steryl-Ester Acylhydrolase (HMR_3725)
   h2o + cholesterol-ester-9,12,15,18,21-tetra -> H+ + chsterol c + 9z,12z,15z,18z,21z-tetracosapentaenoic acid  (endoplasmic reticulum)
   Genes: Lipa or Cel

153. Acyl Coenzyme A:Cholesterol O-Acyltransferase (HMR_3667)
   chsterol c + tetracosahexaenoyl coenzyme a -> CoA + cholesterol-ester-6,9,12,15,18,21-tetra  (endoplasmic reticulum)
   Genes: Soat1 or Soat2

154. Steryl-Ester Acylhydrolase (HMR_3726)
   h2o + cholesterol-ester-6,9,12,15,18,21-tetra -> H+ + chsterol c + 6z,9z,12z,15z,18z,21z-tetracosahexaenoic acid  (endoplasmic reticulum)
   Genes: Lipa or Cel

155. Acyl Coenzyme A:Cholesterol O-Acyltransferase (HMR_3668)
   chsterol c + cervonyl coenzyme a -> CoA + Cholest-5-En-3Beta-Yl (4Z,7Z,10Z,13Z,16Z,19Z-Docosahexaenoate)  (endoplasmic reticulum)
   Genes: Soat1 or Soat2

156. Steryl-Ester Acylhydrolase (HMR_3727)
   h2o + Cholest-5-En-3Beta-Yl (4Z,7Z,10Z,13Z,16Z,19Z-Docosahexaenoate) -> H+ + chsterol c + cervonic acid, c22:6 n-3  (endoplasmic reticulum)
   Genes: Lipa or Cel

157. Acyl Coenzyme A:Cholesterol O-Acyltransferase (HMR_3669)
   chsterol c + 11z,14z,17z-eicosatrienoyl coenzyme a -> CoA + cholesterol-ester-11,14,17-eico  (endoplasmic reticulum)
   Genes: Soat1 or Soat2

158. Steryl-Ester Acylhydrolase (HMR_3728)
   h2o + cholesterol-ester-11,14,17-eico -> H+ + chsterol c + 11z,14z,17z-eicosatrienoic acid  (endoplasmic reticulum)
   Genes: Lipa or Cel

159. Acyl Coenzyme A:Cholesterol O-Acyltransferase (HMR_3670)
   chsterol c + 13z,16z,19z-docosatrienoyl coenzyme a -> CoA + cholesterol-ester-13,16,19-doco  (endoplasmic reticulum)
   Genes: Soat1 or Soat2

160. Steryl-Ester Acylhydrolase (HMR_3729)
   h2o + cholesterol-ester-13,16,19-doco -> H+ + chsterol c + 13z,16z,19z-docosatrienoic acid  (endoplasmic reticulum)
   Genes: Lipa or Cel

161. Acyl Coenzyme A:Cholesterol O-Acyltransferase (HMR_3675)
   chsterol c + dihomo-gamma-linolenyl coenzyme a -> CoA + cholest-5-en-3beta-yl (8z,11z,14z-eicosatrienoate)  (endoplasmic reticulum)
   Genes: Soat1 or Soat2

162. Steryl-Ester Acylhydrolase (HMR_3734)
   h2o + cholest-5-en-3beta-yl (8z,11z,14z-eicosatrienoate) -> H+ + chsterol c + dihomo-gamma-linolenic acid (n-6)  (endoplasmic reticulum)
   Genes: Lipa or Cel

163. Acyl Coenzyme A:Cholesterol O-Acyltransferase (HMR_3677)
   chsterol c + adrenyl coenzyme a -> CoA + cholest-5-en-3beta-yl (7z,10z,13z,16z-docosatetraenoate)  (endoplasmic reticulum)
   Genes: Soat1 or Soat2

164. Steryl-Ester Acylhydrolase (HMR_3736)
   h2o + cholest-5-en-3beta-yl (7z,10z,13z,16z-docosatetraenoate) -> H+ + chsterol c + adrenic acid  (endoplasmic reticulum)
   Genes: Lipa or Cel

165. Acyl Coenzyme A:Cholesterol O-Acyltransferase (HMR_3678)
   chsterol c + tetracosatetraenoyl coenzyme a -> CoA + cholesterol-ester-9,12,15,18-tetraco  (endoplasmic reticulum)
   Genes: Soat1 or Soat2

166. Steryl-Ester Acylhydrolase (HMR_3737)
   h2o + cholesterol-ester-9,12,15,18-tetraco -> H+ + chsterol c + 9z,12z,15z,18z-tetracosatetraenoic acid  (endoplasmic reticulum)
   Genes: Lipa or Cel

167. Acyl Coenzyme A:Cholesterol O-Acyltransferase (HMR_3679)
   chsterol c + tetracosapentaenoyl coenzyme a, n-6 -> CoA + cholesterol-ester-6,9,12,15,18-tetraco  (endoplasmic reticulum)
   Genes: Soat1 or Soat2

168. Steryl-Ester Acylhydrolase (HMR_3738)
   h2o + cholesterol-ester-6,9,12,15,18-tetraco -> H+ + chsterol c + 6z,9z,12z,15z,18z-tetracosapentaenoic acid  (endoplasmic reticulum)
   Genes: Lipa or Cel

169. Acyl Coenzyme A:Cholesterol O-Acyltransferase (HMR_3680)
   chsterol c + docosa-4,7,10,13,16-pentaenoyl coenzyme a -> CoA + cholesterol-ester-4,7,10,13,16-docosa  (endoplasmic reticulum)
   Genes: Soat1 or Soat2

170. Steryl-Ester Acylhydrolase (HMR_3739)
   h2o + cholesterol-ester-4,7,10,13,16-docosa -> H+ + chsterol c + (4z,7z,10z,13z,16z)-docosa-4,7,10,13,16-pentaenoic acid  (endoplasmic reticulum)
   Genes: Lipa or Cel

171. Acyl Coenzyme A:Cholesterol O-Acyltransferase (HMR_3681)
   chsterol c + (11z,14z)-icosadienoyl coenzyme a -> CoA + cholest-5-en-3beta-yl (11z,14z-eicosadienoate)  (endoplasmic reticulum)
   Genes: Soat1 or Soat2

172. Steryl-Ester Acylhydrolase (HMR_3740)
   h2o + cholest-5-en-3beta-yl (11z,14z-eicosadienoate) -> H+ + chsterol c + 11z,14z-eicosadienoic acid  (endoplasmic reticulum)
   Genes: Lipa or Cel

173. Acyl Coenzyme A:Cholesterol O-Acyltransferase (HMR_3682)
   chsterol c + 13z,16z-docosadienoyl coenzyme a -> CoA + cholest-5-en-3beta-yl (13z,16z-docosadienoate)  (endoplasmic reticulum)
   Genes: Soat1 or Soat2

174. Steryl-Ester Acylhydrolase (HMR_3741)
   h2o + cholest-5-en-3beta-yl (13z,16z-docosadienoate) -> H+ + chsterol c + 13z,16z-docosadienoic acid  (endoplasmic reticulum)
   Genes: Lipa or Cel

175. 3-beta-hydroxysteroid-delta(8),delta(7)-isomerase (EBP2r), EC 5.3.3.5
   5alpha-cholest-8-en-3beta-ol <-> 5alpha-cholest-7-en-3beta-ol  (endoplasmic reticulum)
   Genes: Ebp

176. Lathosterol oxidase (LSTO2r), EC 1.14.21.6
   o2 + H+ + NADPH + 5alpha-cholest-7-en-3beta-ol -> 2 h2o + NADP+ + cholesta-5,7-dien-3beta-ol  (endoplasmic reticulum)
   Genes: Sc5d or Cyp7a1

177. 5Alpha-Cholest-7-En-3Beta-Ol Delta7-Delta8-Isomerase (r1381)
   5alpha-cholest-7-en-3beta-ol <-> 5alpha-cholest-8-en-3beta-ol  (endoplasmic reticulum)
   Genes: Ebp

178. Hydroxymethylglutaryl CoA synthase (ir) (HMGCOASim)
   h2o + acetyl-coa + acetoacetyl-coa -> CoA + H+ + hydroxymethylglutaryl coa c27h39n7o20p3s  (mitochondrion)
   Genes: Hmgcs2

179. hydroxymethylglutaryl-CoA lyase (HMGLm), EC 4.1.3.4
   hydroxymethylglutaryl coa c27h39n7o20p3s -> acetyl-coa + acetoacetate  (mitochondrion)
   Genes: Hmgcl